fatty acid salvage in an organism or community that the file does not name
Subsystem of Rpom_02 (C-CoMP-STC/rpom-fba), a genome-scale metabolic model of an organism or community that the file does not name. It holds 4 reactions.
The model file names no subsystems; reactions are grouped by the subsystem or pathway that their identifiers have in BiGG, VMH, KEGG or MetaCyc, so a group may be only a fragment of its pathway.

1. fatty-acid--CoA ligase (decanoate), peroxisomal, EC 6.2.1.3
   ATP + CoA + decanoate -> AMP + decanoyl-CoA + diphosphate  (cytosol)

2. decanoyl-CoA dehydrogenase, EC 1.3.8.7
   decanoyl-CoA + an oxidized electron-transfer flavoprotein + H+ <-> a reduced electron-transfer flavoprotein + (2E)-dec-2-enoyl-CoA  (cytosol)

3. (S)-Hydroxydecanoyl-CoA hydro-lyase, EC 4.2.1.17
   (2E)-dec-2-enoyl-CoA + H2O -> (S)-3-hydroxydecanoyl-CoA  (cytosol)

4. (S)-Hydroxydecanoyl-CoA:NAD+ oxidoreductase, EC 1.1.1.35
   (S)-3-hydroxydecanoyl-CoA + NAD+ <-> 3-oxodecanoyl-CoA + NADH + H+  (cytosol)